One subsystem of KBase model GCF_000020905.1, a genome-scale metabolic model of Desulfurococcus amylolyticus 1221n: 5 reactions.
The model file names no subsystems; reactions are grouped by the subsystem or pathway that their identifiers have in BiGG, VMH, KEGG or MetaCyc, so a group may be only a fragment of its pathway.

1. ammonia:ferricytochrome-c oxidoreductase, EC 1.7.2.2
   2 H2O + NH3 + 6 Cytochrome c3+ → 8 H+ + Nitrite + 6 Cytochrome c2+  (cytosol)

2. Ammonia:ferredoxin oxidoreductase, EC 1.7.7.1
   8 H+ + Nitrite + 6 Reducedferredoxin → 2 H2O + NH3 + 6 Oxidizedferredoxin  (cytosol)

3. reduced ferredoxin:dinitrogen oxidoreductase (ATP-hydrolysing), EC 1.18.6.1
   16 ADP + 16 Phosphate + 2 NH3 + 6 H+ + 8 Oxidizedferredoxin + H2 → 16 H2O + 16 ATP + N2 + 8 Reducedferredoxin  (cytosol)

4. nitrous-oxide:NAD+ oxidoreductase, EC 1.7.1.14
   H2O + NAD + Nitrous oxide → NADH + H+ + 2 NO  (cytosol)

5. nitric oxide, NAD(P)H2:oxygen oxidoreductase, EC 1.14.12.17
   NADH + 2 O2 + 2 NO → NAD + H+ + 2 Nitrate  (cytosol)

Subsystem: Nitrogen metabolism